Naphthalene degradation in Staphylococcus aureus subsp. aureus MSHR1132
Subsystem of Path2Models BMID000000141448, a genome-scale metabolic model of Staphylococcus aureus subsp. aureus MSHR1132. It holds 2 reactions and 2 genes.
The model assigns no subsystems; reactions are grouped by the KEGG pathway of their KEGG reaction, so a group may be only a fragment of its pathway. Arrows are two-way because the pipeline did not curate directions.

1. 1-hydroxymethylnaphthalene:NAD+ oxidoreductase, EC 1.1.1.1
   H(+) + NADH(2-) + 1-naphthaldehyde ⇌ (1-naphthyl)methanol + NAD(+)  (intracellular)
   Genes: adhE [SAMSHR1132_01220] or adhP [SAMSHR1132_05480]
   KEGG R06917

2. (2-naphthyl)methanol:NAD+ oxidoreductase, EC 1.1.1.1, 1.1.1.90
   H(+) + NADH(2-) + 2-naphthaldehyde ⇌ (2-naphthyl)methanol + NAD(+)  (intracellular)
   Genes: adhE [SAMSHR1132_01220] or adhP [SAMSHR1132_05480]
   KEGG R06927